A KEGG organism pathway
Organism: Tundrisphaera macrotermitis (Prokaryotes > Bacteria > Planctomycetota > Tundrisphaera)
Projected from a reference pathway through KEGG orthologs, so not all of it need apply to this organism.
Only part of this genome's gene assignments is listed here.

## Reactions
* Acetyl phosphate <=> Acetyl-CoA. Acetyl-CoA + Orthophosphate <=> CoA + Acetyl phosphate (R00230, EC 2.3.1.8). Catalysed by putative phosphotransacetylase: pduL (TA3x_004839).
* Sulfate <=> Adenylyl sulfate. ATP + Sulfate <=> Diphosphate + Adenylyl sulfate (R00529, EC 2.7.7.4). Catalysed by sulfate adenylyltransferase subunit 2: cysD (TA3x_000281).
* L-Threonine <=> Glycine. L-Threonine <=> Glycine + Acetaldehyde (R00751, EC 4.1.2.48). Catalysed by threonine aldolase: ltaE (TA3x_004742).

The pathway described above: Microbial metabolism in diverse environments - Tundrisphaera macrotermitis
KEGG pathway tud01120
Class: Pathway map
